Cardiolipin Biosynthesis CL(12:0/i-15:0/a-21:0/i-24:0) (SMP0194035)

Organism: Homo sapiens
Category: Metabolite Pathway / Metabolic

Reactions among these elements:
1. Dihydroxyacetone phosphate + NADH => Glycerol 3-phosphate + NAD; enzyme: Glycerol-3-phosphate dehydrogenase [NAD(+)], cytoplasmic (GPD1)
2. Lauroyl-CoA + Glycerol 3-phosphate => Coenzyme A + LysoPA(12:0/0:0); enzyme: Glycerol-3-phosphate acyltransferase (GPAM), glycerol-3-phosphate acyltransferase

Proteins:
Glycerol-3-phosphate dehydrogenase [NAD(+)], cytoplasmic (GPD1, P21695); 1-Acyl-sn-glycerol-3-phosphate acyltransferase epsilon (AGPAT5, Q9NUQ2); Phosphatidate cytidylyltransferase 2 (CDS2, O95674); CDP-diacylglycerol--glycerol-3-phosphate 3-phosphatidyltransferase, mitochondrial (PGS1, Q32NB8); Phosphatidylglycerophosphatase and protein-tyrosine phosphatase 1 (PTPMT1, Q8WUK0); Cardiolipin synthase (CRLS1, Q9UJA2); Glycerol-3-phosphate acyltransferase

Genes in the diagram:
GPAM

Metabolites:
CDP-DG(a-21:0/i-24:0); Coenzyme A; Cytidine monophosphate; Cytidine triphosphate; Dihydroxyacetone phosphate; Glycerol 3-phosphate; Hydrogen Ion; Isopentadecanoyl-CoA; Lauroyl-CoA; LysoPA(12:0/0:0); NAD; NADH; PG(16:0/16:0); Phosphate; Pyrophosphate; Water

Description:
Cardiolipin (CL) is an important component of the inner mitochondrial membrane where it constitutes about 20% of the total lipid composition. It is essential for the optimal function of numerous enzymes that are involved in mitochondrial energy metabolism (Wikipedia). Cardiolipin biosynthesis occurs mainly in the mitochondria, but there also exists an alternative synthesis route for CDP-diacylglycerol that takes place in the endoplasmic reticulum. This second route may supplement this pathway. All membrane-localized enzymes are coloured dark green in the image. First, dihydroxyacetone phosphate (or glycerone phosphate) from glycolysis is used by the cytosolic enzyme glycerol-3-phosphate dehydrogenase [NAD(+)] to synthesize sn-glycerol 3-phosphate. Second, the mitochondrial outer membrane enzyme glycerol-3-phosphate acyltransferase esterifies an acyl-group to the sn-1 position of sn-glycerol 3-phosphate to form 1-acyl-sn-glycerol 3-phosphate (lysophosphatidic acid or LPA). Third, the enzyme 1-acyl-sn-glycerol-3-phosphate acyltransferase converts LPA into phosphatidic acid (PA or 1,2-diacyl-sn-glycerol 3-phosphate) by esterifying an acyl-group to the sn-2 position of the glycerol backbone. PA is then transferred to the inner mitochondrial membrane to continue cardiolipin synthesis. Fourth, magnesium-dependent phosphatidate cytidylyltransferase catalyzes the conversion of PA into CDP-diacylglycerol. Fifth, CDP-diacylglycerol--glycerol-3-phosphate 3-phosphatidyltransferase synthesizes phosphatidylglycerophosphate (PGP). Sixth, phosphatidylglycerophosphatase and protein-tyrosine phosphatase dephosphorylates PGP to form phosphatidylglycerol (PG). Last, cardiolipin synthase catalyzes the synthesis of cardiolipin by transferring a phosphatidyl group from a second CDP-diacylglycerol to PG. It requires a divalent metal cation cofactor.

References:
PMID 16678169, PMID 21173190, PMID 22409430, PMID 16460752, PMID 24549054, PMID 7772607, PMID 14702039, PMID 17974005